Mada106 (Talon-Jost/SynCom): 6-hydroxymethyl-dihydropterin diphosphate biosynthesis IV (Plasmodium)
Organism: an organism or community that the file does not name
5 reactions and 1 gene.

- H2O + GTP -> 2 H+ + Formate + 7,8-Dihydroneopterin 3'-triphosphate in the cytosol. GTP 7,8-8,9-dihydrolase (EC 3.5.4.16), encoded by gnl_DSMZ_unitig_0_quiver_consensus_2641159_2640614. KEGG R00424; MetaNetX MNXR100453.
- H2O + Formamidopyrimidine nucleoside triphosphate <-> H+ + Formate + 2,5-Diaminopyrimidine nucleoside triphosphate in the cytosol. formamidopyrimidine nucleoside triphosphate amidohydrolase (EC 3.5.4.16), encoded by gnl_DSMZ_unitig_0_quiver_consensus_2641159_2640614. MetaNetX MNXR105382.
- 2,5-Diaminopyrimidine nucleoside triphosphate <-> 2,5-Diamino-6-(5'-triphosphoryl-3',4'-trihydroxy-2'-oxopentyl)- amino-4-oxopyrimidine in the cytosol. 2,5-Diaminopyrimidine nucleoside triphosphate mutase (EC 3.5.4.16), encoded by gnl_DSMZ_unitig_0_quiver_consensus_2641159_2640614. KEGG R05048; MetaNetX MNXR105383.
- 2,5-Diamino-6-(5'-triphosphoryl-3',4'-trihydroxy-2'-oxopentyl)- amino-4-oxopyrimidine -> H2O + 7,8-Dihydroneopterin 3'-triphosphate in the cytosol. 2-Amino-4-hydroxy-6-(erythro-1,2,3-trihydroxypropyl) dihydropteridine triphosphate hydrolase (EC 3.5.4.16), encoded by gnl_DSMZ_unitig_0_quiver_consensus_2641159_2640614. KEGG R04639; MetaNetX MNXR105370.
- H2O + GTP -> H+ + Formamidopyrimidine nucleoside triphosphate in the cytosol. GTP 8,9-hydrolase (EC 3.5.4.16), encoded by gnl_DSMZ_unitig_0_quiver_consensus_2641159_2640614. MetaNetX MNXR105308.